# Glycine, serine and threonine metabolism - Candidatus Karelsulcia muelleri CARI
KEGG pathway sum00260
Organism: Candidatus Karelsulcia muelleri CARI (Prokaryotes > Bacteria > Bacteroidota > Karelsulcia)
Genes are placed on KEGG's reference pathway by orthology. The organism may not use every step.
Class: Metabolism > Amino acid metabolism

Threonine biosynthesis, aspartate => homoserine => threonine (module M00018, complete in this genome)
1. L-Aspartate => 4-Phospho-L-aspartate. ATP + L-Aspartate <=> ADP + 4-Phospho-L-aspartate (R00480, EC 2.7.2.4). Catalysed by aspartate kinase: lysC (SMCARI_045); bifunctional aspartokinase / homoserine dehydrogenase 1: thrA (SMCARI_156).
2. 4-Phospho-L-aspartate => L-Aspartate 4-semialdehyde. L-Aspartate 4-semialdehyde + Orthophosphate + NADP+ <=> 4-Phospho-L-aspartate + NADPH + H+ (R02291, EC 1.2.1.11). Catalysed by aspartate-semialdehyde dehydrogenase: asd (SMCARI_218).
3. L-Aspartate 4-semialdehyde <=> L-Homoserine. L-Homoserine + NAD+ <=> L-Aspartate 4-semialdehyde + NADH + H+ (R01773, EC 1.1.1.3). Catalysed by bifunctional aspartokinase / homoserine dehydrogenase 1: thrA. Alternatively: L-Homoserine + NADP+ <=> L-Aspartate 4-semialdehyde + NADPH + H+ (R01775, EC 1.1.1.3). Catalysed by bifunctional aspartokinase / homoserine dehydrogenase 1: thrA.
4. L-Homoserine => O-Phospho-L-homoserine. ATP + L-Homoserine <=> ADP + O-Phospho-L-homoserine (R01771, EC 2.7.1.39). Catalysed by homoserine kinase: thrB (SMCARI_155).
5. O-Phospho-L-homoserine => L-Threonine. O-Phospho-L-homoserine + H2O <=> L-Threonine + Orthophosphate (R01466, EC 4.2.3.1). Catalysed by threonine synthase: thrC (SMCARI_154).

Further reactions
  L-Serine => Pyruvate. L-Serine <=> Pyruvate + Ammonia (R00220, EC 4.3.1.19). Catalysed by threonine dehydratase: ilvA (SMCARI_284).
  Dihydrolipoylprotein => Lipoylprotein. Dihydrolipoylprotein + NAD+ <=> Lipoylprotein + NADH + H+ (R03815, EC 1.8.1.4). Catalysed by dihydrolipoyl dehydrogenase: lpdA (SMCARI_120), lpdA (SMCARI_198).
  L-Threonine => 2-Oxobutanoate. L-Threonine <=> 2-Oxobutanoate + Ammonia (R00996, EC 4.3.1.19). Catalysed by threonine dehydratase: ilvA.

Modules complete in this genome
  Threonine biosynthesis, aspartate => homoserine => threonine (M00018)
